Penicillium nalgiovense (RamanLab/Metabolic-Modelling-of-the-ISS-Microbiome): Riboflavin metabolism
Organism: Penicillium nalgiovense
8 reactions and 7 genes.
The model file names no subsystems; reactions are grouped by the subsystem or pathway that their identifiers have in BiGG, VMH, KEGG or MetaCyc, so a group may be only a fragment of its pathway.

reaction | equation | compartment | EC | gene rule | PMID
rxn00300_c0: GTP 7,8-8,9-dihydrolase (diphosphate-forming) | GTP → 2,5-Diamino-6-(5'-phosphoribosylamino)-4-pyrimidineone + Formate + PPi | cytosol | 3.5.4.25 | PENNAL_c0003G08106 | -
rxn02474_c0: 5-amino-6-(5-phosphoribitylamino)uracil:NADP+ 1'-oxidoreductase | 5-Amino-6--5-phosphoribosylaminouracil + NADPH → 5-Amino-6--5-phosphoribitylaminouracil + NADP | cytosol | 1.1.1.193 | PENNAL_c0044G10824 and PENNAL_c0009G09510 | -
rxn05040_c0: D-ribulose 5-phosphate formate-lyase (L-3,4-dihydroxybutan-2-one-4-phosphate-forming) | D-Ribulose5-phosphate → 3-4-dihydroxy-2-butanone4-phosphate + Formate | cytosol | 4.1.99.12 | PENNAL_c0001G06552 | -
rxn03080_c0: 6,7-dimethyl-8-ribityllumazine synthase | 4--1-D-Ribitylamino-5-aminouracil + 3-4-dihydroxy-2-butanone4-phosphate → 6-7-Dimethyl-8--1-D-ribityllumazine + 2 H2O + Phosphate | cytosol | 2.5.1.78 | PENNAL_c0081G06381 | -
rxn00048_c0: 6,7-dimethyl-8-(1-D-ribityl)lumazine:6,7-dimethyl-8-(1-D-ribityl)lumazine 2,3-butanediyltransferase | 2 6-7-Dimethyl-8--1-D-ribityllumazine → 4--1-D-Ribitylamino-5-aminouracil + Riboflavin | cytosol | 2.5.1.9 | PENNAL_c0081G06381 | -
rxn00392_c0: ATP:riboflavin 5'-phosphotransferase | Riboflavin + ATP → ADP + H+ + FMN | cytosol | 2.7.1.26 | - | -
rxn00391_c0: Riboflavin-5-phosphate phosphohydrolase (acid optimum) | FMN + H2O → Phosphate + Riboflavin | cytosol | 3.1.3.2, 3.1.3.-, 3.1.3.102 | PENNAL_c0001G05682 | -
rxn00122_c0: ATP:FMN adenylyltransferase | ATP + FMN → FAD + PPi | cytosol | 2.7.7.2 | PENNAL_c0022G10696 | -